Pathway: Terpenoid backbone biosynthesis - Helicobacter pylori 2017
KEGG pathway hpq00900
Organism: Helicobacter pylori 2017 (Prokaryotes > Bacteria > Campylobacterota > Helicobacter)
Projected from a reference pathway through KEGG orthologs, so not all of it need apply to this organism.
Class: Metabolism > Metabolism of terpenoids and polyketides

Terpenoids, also known as isoprenoids, are a large class of natural products consisting of isoprene (C5) units. There are two biosynthetic pathways, the mevalonate pathway and the non-mevalonate pathway or the MEP/DOXP pathway, for the terpenoid building blocks: isopentenyl diphosphate (IPP) and dimethylallyl diphosphate (DMAPP). The action of prenyltransferases then generates higher-order building blocks: geranyl diphosphate (GPP), farsenyl diphosphate (FPP), and geranylgeranyl diphosphate (GGPP), which are the precursors of monoterpenoids (C10), sesquiterpenoids (C15), and diterpenoids (C20), respectively. Condensation of these building blocks gives rise to the precursors of sterols (C30) and carotenoids (C40). The MEP/DOXP pathway is absent in higher animals and fungi, but in green plants the MEP/DOXP and mevalonate pathways co-exist in separate cellular compartments. The MEP/DOXP pathway, operating in the plastids, is responsible for the formation of essential oil monoterpenes and linalyl acetate, some sesquiterpenes, diterpenes, and carotenoids and phytol. The mevalonate pathway, operating in the cytosol, gives rise to triterpenes, sterols, and most sesquiterpenes.

## C5 isoprenoid biosynthesis, non-mevalonate pathway (module M00096, partly present)
(1) D-Glyceraldehyde 3-phosphate + Pyruvate <=> 1-Deoxy-D-xylulose 5-phosphate. Pyruvate + D-Glyceraldehyde 3-phosphate <=> 1-Deoxy-D-xylulose 5-phosphate + CO2 (R05636, EC 2.2.1.7). Catalysed by 1-deoxy-D-xylulose-5-phosphate synthase: dxs (hp2017_0354).
(2) 1-Deoxy-D-xylulose 5-phosphate => 2-C-Methyl-D-erythritol 4-phosphate. 2-C-Methyl-D-erythritol 4-phosphate + NADP+ <=> 1-Deoxy-D-xylulose 5-phosphate + NADPH + H+ (R05688, EC 1.1.1.267). Catalysed by 1-deoxy-D-xylulose-5-phosphate reductoisomerase: hp2017_0221.
(3) 2-C-Methyl-D-erythritol 4-phosphate => 4-(Cytidine 5'-diphospho)-2-C-methyl-D-erythritol. 2-C-Methyl-D-erythritol 4-phosphate + CTP <=> 4-(Cytidine 5'-diphospho)-2-C-methyl-D-erythritol + Diphosphate (R05633, EC 2.7.7.60). Catalysed by 2-C-methyl-D-erythritol 4-phosphate cytidylyltransferase / 2-C-methyl-D-erythritol 2,4-cyclodiphosphate synthase: ispDF (hp2017_0432).
(4) 4-(Cytidine 5'-diphospho)-2-C-methyl-D-erythritol => 2-Phospho-4-(cytidine 5'-diphospho)-2-C-methyl-D-erythritol. 4-(Cytidine 5'-diphospho)-2-C-methyl-D-erythritol + ATP <=> 2-Phospho-4-(cytidine 5'-diphospho)-2-C-methyl-D-erythritol + ADP (R05634, EC 2.7.1.148). Catalysed by 4-diphosphocytidyl-2-C-methyl-D-erythritol kinase: ispE (hp2017_1376).
(5) 2-Phospho-4-(cytidine 5'-diphospho)-2-C-methyl-D-erythritol => 2-C-Methyl-D-erythritol 2,4-cyclodiphosphate. 2-Phospho-4-(cytidine 5'-diphospho)-2-C-methyl-D-erythritol <=> 2-C-Methyl-D-erythritol 2,4-cyclodiphosphate + CMP (R05637, EC 4.6.1.12). Catalysed by 2-C-methyl-D-erythritol 4-phosphate cytidylyltransferase / 2-C-methyl-D-erythritol 2,4-cyclodiphosphate synthase: ispDF.
(6) 2-C-Methyl-D-erythritol 2,4-cyclodiphosphate => 1-Hydroxy-2-methyl-2-butenyl 4-diphosphate. 2-C-Methyl-D-erythritol 2,4-cyclodiphosphate + 2 Reduced ferredoxin <=> 1-Hydroxy-2-methyl-2-butenyl 4-diphosphate + H2O + 2 Oxidized ferredoxin (R08689, EC 1.17.7.1). Catalysed by (E)-4-hydroxy-3-methylbut-2-enyl-diphosphate synthase: hp2017_0613. Alternatively: 1-Hydroxy-2-methyl-2-butenyl 4-diphosphate + H2O + Oxidized flavodoxin <=> 2-C-Methyl-D-erythritol 2,4-cyclodiphosphate + Reduced flavodoxin (R10859, EC 1.17.7.3). Catalysed by (E)-4-hydroxy-3-methylbut-2-enyl-diphosphate synthase: hp2017_0613.
(7) 1-Hydroxy-2-methyl-2-butenyl 4-diphosphate => Isopentenyl diphosphate. 1-Hydroxy-2-methyl-2-butenyl 4-diphosphate + 2 Reduced ferredoxin + 2 H+ <=> Isopentenyl diphosphate + 2 Oxidized ferredoxin + H2O (R05884, EC 1.17.7.4). Catalysed by 4-hydroxy-3-methylbut-2-en-1-yl diphosphate reductase: ispH (hp2017_1006).
(8) Isopentenyl diphosphate <=> Dimethylallyl diphosphate. Reaction R01123. No gene is listed for this step.

## C10-C20 isoprenoid biosynthesis, bacteria (module M00364, partly present)
(1) Dimethylallyl diphosphate + Isopentenyl diphosphate => Geranyl diphosphate. Dimethylallyl diphosphate + Isopentenyl diphosphate <=> Diphosphate + Geranyl diphosphate (R01658, EC 2.5.1.1). Catalysed by farnesyl diphosphate synthase: hp2017_0912.
(2) Geranyl diphosphate + Isopentenyl diphosphate => trans,trans-Farnesyl diphosphate. Geranyl diphosphate + Isopentenyl diphosphate <=> Diphosphate + trans,trans-Farnesyl diphosphate (R02003, EC 2.5.1.10). Catalysed by farnesyl diphosphate synthase: hp2017_0912.
(3) trans,trans-Farnesyl diphosphate + Isopentenyl diphosphate => Geranylgeranyl diphosphate. Reaction R02061. No gene is listed for this step.

## Further reactions
Acetyl-CoA <=> Acetoacetyl-CoA. 2 Acetyl-CoA <=> CoA + Acetoacetyl-CoA (R00238, EC 2.3.1.9). Catalysed by acetyl-CoA C-acetyltransferase: hp2017_0684.
trans-Anhydromevalonate 5-phosphate => Isopentenyl phosphate. trans-Anhydromevalonate 5-phosphate <=> Isopentenyl phosphate + CO2 (R12895, EC 4.1.1.126). Catalysed by flavin prenyltransferase: ubiX (hp2017_1410).
1-Hydroxy-2-methyl-2-butenyl 4-diphosphate => Dimethylallyl diphosphate. Dimethylallyl diphosphate + 2 Oxidized ferredoxin + H2O <=> 1-Hydroxy-2-methyl-2-butenyl 4-diphosphate + 2 Reduced ferredoxin + 2 H+ (R08210, EC 1.17.7.4). Catalysed by 4-hydroxy-3-methylbut-2-en-1-yl diphosphate reductase: ispH.
trans,trans-Farnesyl diphosphate => di-trans,poly-cis-Undecaprenyl diphosphate. trans,trans-Farnesyl diphosphate + 8 Isopentenyl diphosphate <=> di-trans,poly-cis-Undecaprenyl diphosphate + 8 Diphosphate (R06447, EC 2.5.1.31). Catalysed by undecaprenyl diphosphate synthase: hp2017_1175.
trans,trans-Farnesyl diphosphate => all-trans-Octaprenyl diphosphate. trans,trans-Farnesyl diphosphate + 5 Isopentenyl diphosphate <=> all-trans-Octaprenyl diphosphate + 5 Diphosphate (R09248, EC 2.5.1.90). Catalysed by octaprenyl-diphosphate synthase: ispB (hp2017_0247).

## Compounds on the reference map, across all species
Pyruvate; Acetyl-CoA; D-Glyceraldehyde 3-phosphate; Isopentenyl diphosphate; Dimethylallyl diphosphate; Acetoacetyl-CoA; Geranyl diphosphate; Geranylgeranyl diphosphate; (S)-3-Hydroxy-3-methylglutaryl-CoA; (R)-Mevalonate; trans,trans-Farnesyl diphosphate; (R)-5-Phosphomevalonate; (2E,6E)-Farnesol; (R)-5-Diphosphomevalonate; all-trans-Hexaprenyl diphosphate; cis-1,4-Polyisoprene; 2-trans,6-trans-Farnesal; all-trans-Nonaprenyl diphosphate; all-trans-Octaprenyl diphosphate; all-trans-Heptaprenyl diphosphate; Protein C-terminal S-farnesyl-L-cysteine; di-trans,poly-cis-Undecaprenyl diphosphate; Protein C-terminal S-farnesyl-L-cysteine methyl ester; Phytyl diphosphate; ditrans,polycis-Polyprenyl diphosphate; Polyprenol; 2-C-Methyl-D-erythritol 4-phosphate; 4-(Cytidine 5'-diphospho)-2-C-methyl-D-erythritol; 2-Phospho-4-(cytidine 5'-diphospho)-2-C-methyl-D-erythritol; 1-Deoxy-D-xylulose 5-phosphate; 2-C-Methyl-D-erythritol 2,4-cyclodiphosphate; 1-Hydroxy-2-methyl-2-butenyl 4-diphosphate; Isoprene; 2-cis,6-trans-Farnesyl diphosphate; all-trans-Decaprenyl diphosphate; trans,octacis-Decaprenyl diphosphate; Farnesylcysteine; 2-cis,6-cis-Farnesyl diphosphate; tritrans,heptacis-Undecaprenyl diphosphate; trans,polycis-Polyprenyl diphosphate; S-Farnesyl protein; trans,trans-Farnesyl phosphate; Isopentenyl phosphate; (R)-Mevalonate 3-phosphate; (R)-Mevalonate 3,5-bisphosphate; trans-Anhydromevalonate 5-phosphate

## Related pathways
Glycolysis / Gluconeogenesis; Ubiquinone and other terpenoid-quinone biosynthesis; Cysteine and methionine metabolism
